L-glutamine biosynthesis III in an organism or community that the file does not name
Subsystem of filtered-Reactions.tbl (DriesClose/Validation-PaRMMoSaHN), a genome-scale metabolic model of an organism or community that the file does not name. It holds 16 reactions and 4 genes.

- Citrate <=> Isocitrate in the cytosol. citrate hydroxymutase (EC 4.2.1.3, 4.2.1.4), encoded by MAHDIM_03775.
- NADP + Isocitrate => CO2 + 2-Oxoglutarate + NADPH in the cytosol. Isocitrate:NADP+ oxidoreductase (decarboxylating) (EC 1.1.1.42), encoded by MAHDIM_03780.
- 2 H+ + 2-Oxoglutarate + L-Glutamine + 2 Reducedferredoxin => 2 L-Glutamate + 2 Oxidizedferredoxin in the cytosol. L-Glutamate:ferredoxin oxidoreductase (transaminating) (EC 1.4.7.1), encoded by MAHDIM_07325.
- NAD + Isocitrate => CO2 + NADH + 2-Oxoglutarate in the cytosol. Isocitrate:NAD+ oxidoreductase (decarboxylating) (EC 1.1.1.87, 1.1.1.286), encoded by MAHDIM_03780 or MAHDIM_06870.
- NADP + Isocitrate <=> H+ + NADPH + Oxalosuccinate in the cytosol. Isocitrate:NADP+ oxidoreductase (decarboxylating) (EC 1.1.1.42), encoded by MAHDIM_03780.
- H+ + Oxalosuccinate => CO2 + 2-Oxoglutarate in the cytosol. oxalosuccinate carboxy-lyase (2-oxoglutarate-forming) (EC 1.1.1.42), encoded by MAHDIM_03780.
- NADP + D-threo-Isocitric acid <=> H+ + NADPH + Oxalosuccinate in the cytosol. Isocitrate:NADP+ oxidoreductase (EC 1.1.1.42), encoded by MAHDIM_03780.
- NADP + D-erythro-Isocitric acid <=> H+ + NADPH + Oxalosuccinate in the cytosol. Isocitrate:NADP+ oxidoreductase (EC 1.1.1.42), encoded by MAHDIM_03780.
- Isocitrate <=> H2O + cis-Aconitate in the cytosol. isocitrate hydro-lyase (cis-aconitate-forming) (EC 4.2.1.3, 4.2.1.4), encoded by MAHDIM_03775.
- Citrate <=> H2O + cis-Aconitate in the cytosol. citrate hydro-lyase (cis-aconitate-forming) (EC 4.2.1.3, 4.2.1.4), encoded by MAHDIM_03775.
- D-threo-Isocitric acid <=> H2O + cis-Aconitate in the cytosol. isocitrate hydro-lyase (cis-aconitate-forming) (EC 4.2.1.3, 4.2.1.4), encoded by MAHDIM_03775.
- D-erythro-Isocitric acid <=> H2O + cis-Aconitate in the cytosol. isocitrate hydro-lyase (cis-aconitate-forming) (EC 4.2.1.3, 4.2.1.4), encoded by MAHDIM_03775.
- Citrate <=> D-threo-Isocitric acid in the cytosol. citrate hydroxymutase (EC 4.2.1.3, 4.2.1.4), encoded by MAHDIM_03775.
- NADP + D-threo-Isocitric acid => CO2 + 2-Oxoglutarate + NADPH in the cytosol. Isocitrate:NADP+ oxidoreductase (decarboxylating) (EC 1.1.1.42), encoded by MAHDIM_03780.
- Citrate <=> D-erythro-Isocitric acid in the cytosol. citrate hydroxymutase (EC 4.2.1.3, 4.2.1.4), encoded by MAHDIM_03775.
- NADP + D-erythro-Isocitric acid => CO2 + 2-Oxoglutarate + NADPH in the cytosol. Isocitrate:NADP+ oxidoreductase (decarboxylating) (EC 1.1.1.42), encoded by MAHDIM_03780.